One subsystem of AGORA2 Bacillus cereus HuB4 4, a genome-scale metabolic model of Bacillus cereus HuB4 4, version 2.01: 76 reactions and 73 genes.

1. 2,3-Cyclic UMP 3-nucleotidohydrolase, EC 3.1.4.16
   2,3-cyclic UMP(1-) + H2O → 3-UMP(2-) + H+  (cytosol)
   Genes: WP_016098948.1 or IGM_RS22685 or WP_016098828.1 or IGM_RS15405 or IGM_RS20080

2. 2,3-Cyclic CMP 3-nucleotidohydrolase, EC 3.1.4.16
   2,3-Cyclic CMP + H2O → 3-cmp + H+  (cytosol)
   Genes: WP_016098948.1 or WP_016098828.1 or IGM_RS15405 or IGM_RS20080 or IGM_RS22685

3. 2,3-Cyclic AMP 3-nucleotidohydrolase, EC 3.1.4.16
   2,3-Cyclic AMP + H2O → 3-AMP(2-) + H+  (cytosol)
   Genes: WP_016098948.1 or IGM_RS20080 or WP_016098828.1 or IGM_RS15405 or IGM_RS22685

4. 2,3-Cyclic GMP 3-nucleotidohydrolase, EC 3.1.4.16
   2,3-Cyclic GMP + H2O → 3-GMP + H+  (cytosol)
   Genes: IGM_RS22685 or IGM_RS20080 or WP_016098828.1 or IGM_RS15405 or WP_016098948.1

5. Adenylate Kinase, EC 2.7.4.3
   AMP + ATP ⇌ 2 ADP  (cytosol)
   Genes: 1053211.3.53_17.peg

6. adenylate kinase (Inorganic triphosphate), EC 2.7.4.3
   AMP + triphosphate(5-) ⇌ ADP + Diphosphate  (cytosol)
   Genes: IGM_RS00275 or WP_001048995.1

7. Adentylate Kinase (GTP), EC 2.7.4.10, 2.7.4.4
   AMP + GTP ⇌ ADP + GDP  (cytosol)
   Genes: 1053211.3.53_17.peg

8. Adenylate Cyclase, EC 4.6.1.1
   ATP → 3,5-cyclic AMP(1-) + Diphosphate  (cytosol)
   Genes: IGM_RS06420 or IGM_RS06420

9. ADPribose Diphosphatase, EC 3.6.1.13
   ADPribose + H2O → AMP + 2 H+ + alpha-D-Ribose 5-phosphate  (cytosol)
   Genes: WP_000153595.1 or IGM_RS22545

10. 3, 5-Bisphosphate Nucleotidase, EC 3.1.3.7, 3.1.3.97
   H2O + adenosine 3,5-bismonophosphate(4-) → AMP + phosphate  (cytosol)

11. ATPcytidine 5-Phosphotransferase, EC 2.7.1.213, 2.7.1.48
   ATP + Cytidine → ADP + CMP + H+  (cytosol)
   Genes: IGM_RS23955 or (WP_000106089.1 or IGM_RS17575 or WP_001080542.1 or WP_000537080.1 or IGM_RS16720 or IGM_RS16970)

12. cytidine kinase (GTP), EC 2.7.1.213, 2.7.1.48
   Cytidine + GTP → CMP + GDP + H+  (cytosol)
   Genes: IGM_RS23955 or (IGM_RS16720 or IGM_RS16970 or WP_001080542.1 or WP_000537080.1 or IGM_RS17575 or WP_000106089.1)

13. Cytidylate Kinase (CMP), EC 2.7.4.14, 2.7.4.25
   ATP + CMP ⇌ ADP + CDP  (cytosol)
   Genes: WP_000361254.1 or IGM_RS07925

14. adenylate kinase (CTP)
   AMP + CTP ⇌ ADP + CDP  (cytosol)
   Genes: 1053211.3.53_17.peg

15. Nucleoside-Diphosphate Kinase (ATP:CDP), EC 2.7.4.6
   ATP + CDP ⇌ ADP + CTP  (cytosol)
   Genes: IGM_RS08015 or WP_000415883.1

16. ribonucleoside-triphosphate reductase (CTP), EC 1.17.4.2
   CTP + Reduced thioredoxin → dCTP + H2O + Oxidized thioredoxin  (cytosol)
   Genes: IGM_RS19665

17. adenylate kinase (dCTP)
   AMP + dCTP ⇌ ADP + dCDP  (cytosol)
   Genes: 1053211.3.53_17.peg

18. Cytidylate Kinase (dCMP), EC 2.7.4.13, 2.7.4.14, 2.7.4.25
   ATP + dCMP ⇌ ADP + dCDP  (cytosol)
   Genes: WP_000361254.1 or IGM_RS07925

19. Nucleoside-Diphosphate Kinase (ATP:dCDP), EC 2.7.4.6
   ATP + dCDP ⇌ ADP + dCTP  (cytosol)
   Genes: IGM_RS08015 or WP_000415883.1

20. Ribonucleoside-Diphosphate Reductase (CDP), EC 1.17.4.1
   CDP + Reduced thioredoxin → dCDP + H2O + Oxidized thioredoxin  (cytosol)
   Genes: IGM_RS07185 and unknown gene and IGM_RS07180

21. Deoxyuridine Kinase (ATP:Deoxyuridine), EC 2.7.1.145, 2.7.1.21
   ATP + Deoxyuridine → ADP + dUMP + H+  (cytosol)
   Genes: (WP_000280851.1 or IGM_RS29775) or WP_000380490.1

22. Thymidylate Synthase, EC 2.1.1.45
   dUMP + 5,10-Methylenetetrahydrofolate → 7,8-Dihydrofolate + dTMP  (cytosol)
   Genes: 1053211.3.2578_20.peg

23. DTMP Kinase, EC 2.7.4.12, 2.7.4.13, 2.7.4.9
   ATP + dTMP → ADP + dTDP  (cytosol)
   Genes: WP_000677218.1 or IGM_RS30745

24. adenylate kinase (dTTP)
   AMP + dTTP ⇌ ADP + dTDP  (cytosol)
   Genes: 1053211.3.53_17.peg

25. Nucleoside-Diphosphate Kinase (ATP:dTDP), EC 2.7.4.6
   ATP + dTDP ⇌ ADP + dTTP  (cytosol)
   Genes: IGM_RS08015 or WP_000415883.1

26. ATP:dUMP Phosphotransferase, EC 3.2.1.18
   ATP + dUMP ⇌ ADP + dUDP  (cytosol)
   Genes: WP_001257742.1 or IGM_RS21120

27. adenylate kinase (dUTP)
   AMP + dUTP ⇌ ADP + dUDP  (cytosol)
   Genes: 1053211.3.53_17.peg

28. Nucleoside-Diphosphate Kinase (ATP:dUDP), EC 2.7.4.6
   ATP + dUDP ⇌ ADP + dUTP  (cytosol)
   Genes: IGM_RS08015 or WP_000415883.1

29. Deoxyuridine Phosphorylase, EC 2.4.2.1, 2.4.2.2, 2.4.2.3, 2.4.2.4
   Deoxyuridine + phosphate ⇌ 2-Deoxy-D-ribose 1-phosphate + uracil  (cytosol)
   Genes: (IGM_RS07760 or IGM_RS22505 or IGM_RS26800) or (IGM_RS10390 or WP_001983022.1 or WP_001243069.1 or IGM_RS22500) or (WP_001078446.1 or WP_000110707.1)

30. Inosine hydrolase, EC 3.2.2.8
   H2O + Inosine → Hypoxanthine + D-ribose  (cytosol)
   Genes: (IGM_RS13460 or WP_001223689.1 or IGM_RS19390 or IGM_RS28710 or IGM_RS17020 or IGM_RS16195) or WP_001114470.1

31. Nucleoside-Diphosphate Kinase (ATP:GDP), EC 2.7.4.6
   ATP + GDP ⇌ ADP + GTP  (cytosol)
   Genes: IGM_RS08015 or WP_000415883.1

32. Nucleoside-Diphosphate Kinase (ATP:DIDP), EC 2.7.4.6
   ATP + dIDP ⇌ ADP + dITP(4-)  (cytosol)
   Genes: WP_000415883.1

33. Nucleoside-Diphosphate Kinase (ATP:UDP), EC 2.7.4.6
   ATP + UDP ⇌ ADP + UTP  (cytosol)
   Genes: 1053211.3.1581_16.peg

34. CTP Synthase (NH3), EC 6.3.4.2
   ATP + Ammonium + UTP → ADP + CTP + 2 H+ + phosphate  (cytosol)
   Genes: (WP_000853597.1 or IGM_RS29815) or (WP_000412339.1 or IGM_RS25135)

35. UTPcytidine 5-phosphotransferase, EC 2.7.1.48
   Cytidine + UTP → CMP + H+ + UDP  (cytosol)
   Genes: IGM_RS23955 or (WP_000537080.1 or WP_001080542.1 or IGM_RS16720 or IGM_RS16970 or WP_000106089.1 or IGM_RS17575)

36. ribonucleoside-triphosphate reductase (UTP), EC 1.17.4.2
   Reduced thioredoxin + UTP → dUTP + H2O + Oxidized thioredoxin  (cytosol)
   Genes: IGM_RS19665

37. Uridine triphosphate:AMP phosphotransferase, EC 2.7.4.10
   AMP + UTP ⇌ ADP + UDP  (cytosol)
   Genes: 1053211.3.53_17.peg

38. ATP:nucleoside-phosphate phosphotransferase
   ATP + Nucleoside phosphate ⇌ ADP + Nucleoside diphosphate  (cytosol)
   Genes: IGM_RS21120 or WP_001257742.1

39. NTP phosphohydrolase
   H2O + Nucleoside triphosphate ⇌ H+ + Nucleoside diphosphate + phosphate  (cytosol)
   Genes: WP_000815946.1

40. 5-Nucleotidase (AMP), EC 3.1.3.5
   AMP + H2O → Adenosine + phosphate  (cytosol)
   Genes: IGM_RS17410 or IGM_RS22575

41. Adenosine Kinase, EC 2.7.1.20, 2.7.1.74
   Adenosine + ATP → ADP + AMP + H+  (cytosol)
   Genes: IGM_RS24910 or WP_000219323.1

42. Purine-Nucleoside Phosphorylase (Adenosine), EC 2.4.2.1
   Adenosine + phosphate ⇌ Adenine + alpha-D-Ribose 1-phosphate  (cytosol)
   Genes: (IGM_RS22505 or IGM_RS07760 or IGM_RS26800) or (WP_001078446.1 or WP_000110707.1)

43. adenine deaminase, EC 3.5.4.2
   Adenine + H2O + H+ → Hypoxanthine + Ammonium  (cytosol)
   Genes: WP_016098654.1 or IGM_RS16790

44. Purine-Nucleoside Phosphorylase (Xanthosine), EC 2.4.2.-, 2.4.2.1
   phosphate + xanthosine ⇌ alpha-D-Ribose 1-phosphate + Xanthine  (cytosol)
   Genes: (IGM_RS26800 or IGM_RS07760 or IGM_RS22505) or (WP_000110707.1 or WP_001078446.1)

45. Ribonucleoside-Diphosphate Reductase (ADP), EC 1.17.4.1
   ADP + Reduced thioredoxin → dADP + H2O + Oxidized thioredoxin  (cytosol)
   Genes: IGM_RS07180 and unknown gene and IGM_RS07185

46. adenylate kinase (dATP)
   AMP + dATP ⇌ ADP + dADP  (cytosol)
   Genes: 1053211.3.53_17.peg

47. guanylate kinase (GMPdATP), EC 2.7.4.8
   dATP + GMP ⇌ dADP + GDP  (cytosol)
   Genes: IGM_RS21120 or WP_001257742.1

48. Nucleoside-Diphosphate Kinase (ATP:dADP), EC 2.7.4.6
   ATP + dADP ⇌ ADP + dATP  (cytosol)
   Genes: IGM_RS08015 or WP_000415883.1

49. ATP:AMP Phosphotransferase Ec:2.7.4.11
   ATP + dAMP(2-) ⇌ ADP + dADP  (cytosol)
   Genes: IGM_RS00275 or WP_001048995.1

50. Ribonucleoside-Diphosphate Reductase (GDP), EC 1.17.4.1
   GDP + Reduced thioredoxin → dGDP + H2O + Oxidized thioredoxin  (cytosol)
   Genes: IGM_RS07180 and unknown gene and IGM_RS07185

51. adenylate kinase (dGTP)
   AMP + dGTP ⇌ ADP + dGDP  (cytosol)
   Genes: 1053211.3.53_17.peg

52. Deoxyguanylate Kinase (dGMP:ATP), EC 2.7.4.12, 2.7.4.13, 2.7.4.8
   ATP + dGMP ⇌ ADP + dGDP  (cytosol)
   Genes: (WP_001257742.1 or IGM_RS21120) or (IGM_RS21120 or WP_001257742.1)

53. Nucleoside-Diphosphate Kinase (ATP:dGDP), EC 2.7.4.6
   ATP + dGDP ⇌ ADP + dGTP  (cytosol)
   Genes: IGM_RS08015 or WP_000415883.1

54. Ribonucleoside-Diphosphate Reductase (UDP), EC 1.17.4.1
   Reduced thioredoxin + UDP → dUDP + H2O + Oxidized thioredoxin  (cytosol)
   Genes: IGM_RS07180 and unknown gene and IGM_RS07185

55. ribonucleoside-triphosphate reductase (ATP), EC 1.17.4.2
   ATP + Reduced thioredoxin → dATP + H2O + Oxidized thioredoxin  (cytosol)
   Genes: IGM_RS19665

56. ribonucleoside-triphosphate reductase (GTP), EC 1.17.4.2
   GTP + Reduced thioredoxin → dGTP + H2O + Oxidized thioredoxin  (cytosol)
   Genes: IGM_RS19665

57. Sulfate Adenylyltransferase, EC 2.7.7.4
   ATP + H+ + sulfate → 5-adenylyl sulfate(2-) + Diphosphate  (cytosol)
   Genes: 1053211.3.676_4.peg or 1053211.3.678_11.peg

58. Adenylyl-Sulfate Kinase, EC 2.7.1.25
   5-adenylyl sulfate(2-) + ATP → ADP + H+ + Phosphoadenosine phosphosulfate  (cytosol)
   Genes: 1053211.3.1489.peg

59. Thymidine Kinase (ATP:Thymidine), EC 2.7.1.145, 2.7.1.21
   ATP + Thymidine → ADP + dTMP + H+  (cytosol)
   Genes: (WP_000280851.1 or IGM_RS29775) or WP_000380490.1

60. UMP Kinase, EC 2.7.4.14, 2.7.4.22, 2.7.4.4
   ATP + UMP ⇌ ADP + UDP  (cytosol)
   Genes: (WP_001048995.1 or IGM_RS00275) or (WP_001257742.1 or IGM_RS21120)

61. Adenylosuccinate Synthase, EC 6.3.4.4
   L-aspartate + GTP + IMP → N6-(1,2-Dicarboxyethyl)-AMP + GDP + 2 H+ + phosphate  (cytosol)
   Genes: 1053211.3.6153.peg

62. ITPcytidine 5-phosphotransferase, EC 2.7.4.14
   Cytidine + ITP(3-) → CMP + H+ + IDP(3-)  (cytosol)
   Genes: IGM_RS07925 or WP_000361254.1

63. Nucleoside-Diphosphate Kinase (ATP:IDP), EC 2.7.4.6
   ATP + IDP(3-) ⇌ ADP + ITP(3-)  (cytosol)
   Genes: IGM_RS08015 or WP_000415883.1

64. Deoxyadenosine Kinase, EC 2.7.1.145, 2.7.1.74, 2.7.1.76
   ATP + 2-deoxyadenosine → ADP + dAMP(2-) + H+  (cytosol)
   Genes: (WP_000148217.1 or IGM_RS30685 or IGM_RS30680) and (IGM_RS30680 or IGM_RS30685)

65. 5-Nucleotidase (dAMP), EC 3.1.3.5, 3.1.3.89
   dAMP(2-) + H2O → 2-deoxyadenosine + phosphate  (cytosol)
   Genes: IGM_RS22575 or IGM_RS17410

66. Guanylate Kinase (GMP:ATP), EC 2.7.4.8
   ATP + GMP ⇌ ADP + GDP  (cytosol)
   Genes: (IGM_RS21120 or WP_001257742.1) or (WP_001257742.1 or IGM_RS21120)

67. GMP Reductase, EC 1.7.1.7
   GMP + 2 H+ + NADPH → IMP + NADP+ + Ammonium  (cytosol)
   Genes: 1053211.3.6138.peg

68. IMP Dehydrogenase, EC 1.1.1.205
   H2O + IMP + NAD+ → H+ + NADH + Xanthosine 5-phosphate  (cytosol)
   Genes: 1053211.3.167_19.peg

69. GMP Synthase, EC 6.3.5.2
   ATP + L-glutamine + H2O + Xanthosine 5-phosphate → AMP + L-glutamate + GMP + 2 H+ + Diphosphate  (cytosol)
   Genes: 1053211.3.6182_17.peg

70. 5-Nucleotidase (GMP), EC 3.1.3.5
   GMP + H2O → Guanosine + phosphate  (cytosol)
   Genes: IGM_RS22575 or IGM_RS17410

71. Guanosine ribohydrolase, EC 3.2.2.1
   Guanosine + H2O → Guanine + D-ribose  (cytosol)
   Genes: WP_001223689.1 or IGM_RS13460 or IGM_RS19390 or IGM_RS28710 or IGM_RS16195 or IGM_RS17020

72. Guanosine Aminohydrolase, EC 3.5.4.15
   Guanosine + H2O + H+ ⇌ Ammonium + xanthosine  (cytosol)
   Genes: WP_000803959.1 or IGM_RS07510

73. Xanthosine hydrolase, EC 3.2.2.8
   H2O + xanthosine → D-ribose + Xanthine  (cytosol)
   Genes: IGM_RS19390 or IGM_RS28710 or IGM_RS13460 or WP_001223689.1 or IGM_RS17020 or IGM_RS16195

74. 5-Nucleotidase (XMP), EC 3.1.3.5
   H2O + Xanthosine 5-phosphate → phosphate + xanthosine  (cytosol)
   Genes: IGM_RS22575 or IGM_RS17410

75. 5-Nucleotidase (dGMP), EC 3.1.3.5, 3.1.3.89
   dGMP + H2O → Deoxyguanosine + phosphate  (cytosol)
   Genes: IGM_RS17410 or IGM_RS22575

76. ATP:Deoxyguanosine 5-Phosphotransferase, EC 2.7.1.113
   ATP + Deoxyguanosine → ADP + dGMP + H+  (cytosol)
   Genes: ((WP_000148217.1 or IGM_RS30680 or IGM_RS30685) and (IGM_RS30680 or IGM_RS30685)) or (WP_000148217.1 or IGM_RS30680 or IGM_RS30685)

Subsystem: Nucleotide interconversion